AGORA2 Streptococcus agalactiae GB00663: Galactose metabolism
Organism: Streptococcus agalactiae GB00663
8 reactions and 9 genes.

reaction | equation | compartment | EC | gene rule | PMID
2-dehydro-3-deoxy-6-phosphogalactonate aldolase | 2-Dehydro-3-deoxy-D-galactonate 6-phosphate <-> Glyceraldehyde 3-phosphate + Pyruvate | cytosol | 4.1.2.21 | SAG0338_RS119120 or WP_000358073.1 | -
Tagatose-bisphosphate aldolase | D-Tagatose 1,6-biphosphate <-> Dihydroxyacetone phosphate + Glyceraldehyde 3-phosphate | cytosol | 4.1.2.40 | SAG0338_RS117540 | -
galactose-6-phosphate isomerase | 6-Phospho-D-galactose <-> D-Tagatose 6-phosphate | cytosol | 5.3.1.26 | SAG0338_RS117555 or SAG0338_RS117550 | -
Galactokinase | ATP + D-Galactose -> ADP + D-galactopyranose 1-phosphate + H+ | cytosol | 2.7.1.6 | - | -
Galactose-1-Phosphate Uridylyltransferase | D-galactopyranose 1-phosphate + H+ + UTP <-> Diphosphate + UDP-D-galactose(2-) | cytosol | 2.7.7.10, 2.7.7.64 | SAG0338_RS116510 | -
UDPglucose 4-Epimerase | UDPglucose <-> UDP-D-galactose(2-) | cytosol | 5.1.3.2 | SAG0338_RS117515 | -
UDPglucose-Hexose-1-Phosphate Uridylyltransferase | D-galactopyranose 1-phosphate + UDPglucose <-> D-Glucose 1-phosphate + UDP-D-galactose(2-) | cytosol | 2.7.7.12 | - | -
UTP-Glucose-1-Phosphate Uridylyltransferase | D-Glucose 1-phosphate + H+ + UTP <-> Diphosphate + UDPglucose | cytosol | 2.7.7.9 | galU or SAG0338_RS120570 | -

Genes: SAG0338_RS119120, WP_000358073.1, SAG0338_RS117555, SAG0338_RS117550, SAG0338_RS116510, galU, SAG0338_RS120570, SAG0338_RS117540, SAG0338_RS117515